AGORA2 Yersinia pseudotuberculosis IP 32953, a genome-scale metabolic model of Yersinia pseudotuberculosis IP 32953: subsystems with one or two reactions

Chlorocyclohexane and chlorobenzene degradation
1. 2-chloro-2,5-dihydro-5-oxofuran-2-acetate lyase (decyclizing)
   2-Chloro-cis,cis-muconate + proton ⇌ Hydrochloric Acid + trans-4-Carboxymethylenebut-2-en-4-olide  (cytosol)
   Genes: WP_012105865.1
2. (2R)-2-chloro-2,5-dihydro-5-oxofuran-2-acetate lyase (ring-opening)
   2-Chloro-2,5-dihydro-5-oxofuran-2-acetate ⇌ 3-Chloro-cis,cis-muconate + proton  (cytosol)
   Genes: WP_012105865.1

Toluene degradation
1. (3S)-3-Hydroxyacyl-CoA:NAD+ oxidoreductase
   (Hydroxymethylphenyl)succinyl-CoA + Nicotinamide adenine dinucleotide ⇌ Benzoylsuccinyl-CoA + proton + Nicotinamide adenine dinucleotide - reduced  (cytosol)
   Genes: BZ17_RS20955 or BZ17_RS12340
2. 4-Carboxymethyl-4-methylbut-2-en-1,4-olide methylmutase
   4-Methylmuconolactone ⇌ 3-Methylmuconolactone  (cytosol)
   Genes: purE [WP_002208569.1]

Carbon fixation pathways in prokaryotes
1. 3-Hydroxypropionyl-CoA hydro-lyase
   3-hydroxypropanoyl-CoA(4-) ⇌ Water + acryloyl-CoA(4-)  (cytosol)
   Genes: (BZ17_RS20955 or BZ17_RS05755 or BZ17_RS05750 or EL213_RS12600 [WP_002213026.1] or EL213_RS12595 [WP_002213025.1] or BZ17_RS12340) or (BZ17_RS21325 or WP_011192658.1)

Glycine, serine and threonine metabolism
1. 2-Aminobut-2-enoate aminohydrolase (spontaneous)
   2-Aminobut-2-enoate + Water ⇌ 2-Oxobutanoate + Ammonium  (cytosol)
   Genes: BZ17_RS04460

Steroid metabolism
1. Acetyl-CoA:cortisol O-acetyltransferase
   Acetyl-CoA + cortisol ⇌ Coenzyme A + Hydrocortisone acetate  (cytosol)
   Genes: cysE [WP_002208974.1]
2. 3alpha,7alpha,24-trihydroxy-5beta-cholestanoyl-CoA oxidoreductase (NAD)
   25(S)-trihydroxycoprostanoyl-CoA + Nicotinamide adenine dinucleotide ⇌ 3a,7a-Dihydroxy-5b-24-oxocholestanoyl-CoA + proton + Nicotinamide adenine dinucleotide - reduced  (cytosol)
   Genes: BZ17_RS12340 or BZ17_RS20955

Ether lipid metabolism
1. Acyl-CoA:1-O-alk-1-enyl-glycero-3-phosphocholine 2-O-acyltransferase
   Acyl coenzyme A + 1-Alkenylglycerophosphocholine ⇌ Choline plasmalogen + Coenzyme A + proton  (cytosol)
   Genes: EL213_RS20705 [WP_002208982.1]

Atrazine degradation
1. biuret amidohydrolase
   Biuret + Water ⇌ Allophanate + Ammonium  (cytosol)
   Genes: def [WP_002209021.1] or BZ17_RS15415
2. Biuret amidohydrolase
   Biuret + Water + proton ⇌ Carbon dioxide + Ammonium + Urea  (cytosol)
   Genes: def [WP_002209021.1] or BZ17_RS15415

Transport, extracellular
1. Benzamide diffusion extracellular to periplasm
   Benzamide [extracellular space] ⇌ Benzamide [periplasm]
2. Indole-3-pyruvate decarboxylase, EC 4.1.1.43, 4.1.1.74
   proton + Indolepyruvate ⇌ Carbon dioxide + indol-3-ylacetaldehyde  (cytosol)
   Genes: BZ17_RS07065

C5-branched dibasic acid metabolism
1. (3S)-citryl-CoA oxaloacetate-lyase (acetyl-CoA-forming)
   (3S)-Citryl-CoA ⇌ Acetyl-CoA + proton + Oxaloacetate  (cytosol)
   Genes: BZ17_RS21835 or WP_011192606.1

Oxidative phosphorylation
1. Cytochrome c peroxidase, EC 1.11.1.5
   2 Ferrocytochrome C + Hydrogen peroxide + 2 proton → 2 Ferricytochrome c + 2 Water  (cytosol)
   Genes: EL213_RS16610 [WP_011191786.1]
2. Inorganic Diphosphatase, EC 3.6.1.1
   Water + Diphosphate → proton + 2 hydrogenphosphate  (cytosol)
   Genes: (BZ17_RS11280 or ppa [WP_002210169.1]) or nudF [WP_002212184.1]

Diphthamide synthesis
1. Diphthine:ammonia ligase (ADP-forming)
   ATP + Ammonium + Peptide diphthine ⇌ ADP + proton + Peptide diphthamide + hydrogenphosphate  (cytosol)
   Genes: EL213_RS05615 [WP_002211555.1]

Nicotine degradation
1. 2,3-Dimethylmalate pyruvate-lyase
   2,3-Dimethylmalate ⇌ Propionate + Pyruvate  (cytosol)
   Genes: menB [WP_002210245.1]

Diterpenoid biosynthesis
1. (Gibberellin-9),2-oxoglutarate:oxygen oxidoreductase (3beta-hydroxylating)
   2-Oxoglutarate + Gibberellin A9 + O2 ⇌ Carbon dioxide + Gibberellin A4 + Succinate  (cytosol)
   Genes: tauD [WP_002212310.1]
2. (Gibberellin-20),2-oxoglutarate:oxygen oxidoreductase (3beta-hydroxylating)
   2-Oxoglutarate + Gibberellin 20 + O2 → Carbon dioxide + Gibberellin 1 + Succinate  (cytosol)
   Genes: tauD [WP_002212310.1]

Heparan sulfate degradation
1. B-galactosidase (Lactulose)
   Water + Lactulose → D-Fructose + D-Galactose  (cytosol)
   Genes: 273123.1.2946_12.peg or 273123.1.3744_16.peg

tRNA Charging
1. glutamyl-tRNA reductase, EC 1.2.1.70
   L-Glutamyl-tRNA(Glu) + proton + Nicotinamide adenine dinucleotide phosphate - reduced → L-Glutamate 1-semialdehyde + Nicotinamide adenine dinucleotide phosphate + tRNA (Glu)  (cytosol)
   Genes: hemA [WP_002211237.1] or BZ17_RS02910
2. Glutamyl-tRNA synthetase, EC 6.1.1.17
   ATP + L-glutamate + tRNA (Glu) → AMP + L-Glutamyl-tRNA(Glu) + Diphosphate  (cytosol)
   Genes: WP_071819071.1 or BZ17_RS20570

Tetrahydrobiopterin metabolism
1. GTP Cyclohydrolase I, EC 3.5.4.16
   GTP + Water → 7,8-dihydroneopterin 3-triphosphate(4-) + Formate + proton  (cytosol)
   Genes: 273123.1.1897_1.peg

Glycosphingolipid metabolism
1. Beta-Galactosidase, EC 3.2.1.23
   gibberellin A1(1-) + Water → GA2 + D-Galactose  (cytosol)
   Genes: BZ17_RS18495 or EL213_RS08060 [WP_011192578.1] or EL213_RS04380 [WP_002209897.1] or BZ17_RS00765

Arachidonic acid metabolism
1. Glutathione Peroxidase, EC 1.11.1.9
   5(S)-HPETE(1-) + 2 Reduced glutathione → 5(S)-HETE + Oxidized glutathione + Water  (cytosol)
   Genes: BZ17_RS01195 or EL213_RS08495 [WP_002211827.1]

Histone phosphorylation
1. [Protein]-L-serine epimerase
   Protein serine ⇌ [Protein]-D-serine  (cytosol)
   Genes: murI [WP_011191478.1] or BZ17_RS13135
2. ATP:protein-L-histidine N(pi)-phosphotransferase
   ATP + Protein histidine → ADP + proton + Protein N-pros-phosphohistidine  (cytosol)
   Genes: WP_011192678.1 or BZ17_RS21155

Limonene and pinene degradation
1. cis-2-Methyl-5-isopropylhexa-2,5-dienal dehydrogenase
   cis-2-Methyl-5-isopropylhexa-2,5-dienal + Water + Nicotinamide adenine dinucleotide ⇌ cis-2-Methyl-5-isopropylhexa-2,5-dienoic acid + 2 proton + Nicotinamide adenine dinucleotide - reduced  (cytosol)
   Genes: WP_011193254.1 or BZ17_RS14770 or EL213_RS06985 [WP_002209726.1]
2. trans-2-Methyl-5-isopropylhexa-2,5-dienal dehydrogenase
   Water + Nicotinamide adenine dinucleotide + trans-2-Methyl-5-isopropylhexa-2,5-dienal ⇌ 2 proton + Nicotinamide adenine dinucleotide - reduced + trans-2-Methyl-5-isopropylhexa-2,5-dienoic acid  (cytosol)
   Genes: BZ17_RS14770 or WP_011193254.1 or EL213_RS06985 [WP_002209726.1]

Primary amine metabolism
1. N-Methyl-2-oxoglutaramate methylamidohydrolase
   Water + N-Methyl-2-oxoglutaramate ⇌ 2-Oxoglutarate + methylammonium  (cytosol)
   Genes: WP_011191823.1

Naphthalene degradation
1. Spore photoproduct lyase (EC 4.1.99.-)
   2-Methylnaphthalene + Fumarate → Naphthyl-2-methyl-succinic acid  (cytosol)
   Genes: ribB [WP_002212190.1]

D-Arginine and D-ornithine metabolism
1. Ornithine racemase
   Ornithine ⇌ D-ornithinium(1+)  (cytosol)
   Genes: BZ17_RS12340 or BZ17_RS20955

Cyanoamino acid metabolism
1. (Z)-phenylacetaldehyde-oxime hydro-lyase
   (Z)-Phenylacetaldehyde oxime ⇌ Benzyl cyanide + Water  (cytosol)
   Genes: WP_011192563.1 or BZ17_RS00890 or WP_011191596.1 or BZ17_RS11710

CoA catabolism
1. (R)-Pantetheine Amidohydrolase, EC 3.5.1.92
   Water + pantetheine → cysteaminium + (R)-Pantothenate  (cytosol)
   Genes: BZ17_RS03130 or astE [WP_002212028.1]
2. ATP:Pantothenate 4-Phosphotransferase, EC 2.7.1.33
   N-[(R)-pantothenoyl]-L-cysteinate + ATP ⇌ N-((R)-4-Phosphopantothenoyl)-L-cysteine + ADP + proton  (cytosol)
   Genes: BZ17_RS12275

Lipoate metabolism
1. RE1944, EC 2.3.1.65
   ATP + Lipoate ⇌ lipoyl-AMP(1-) + Diphosphate  (cytosol)
   Genes: BZ17_RS01245

Phosphatidylinositol phosphate metabolism
1. RE3270C
   Water + 1-phosphatidyl-1D-myo-inositol 3-phosphate(3-) ⇌ 1-phosphatidyl-1D-myo-inositol(1-) + hydrogenphosphate  (cytosol)
   Genes: hxpB [WP_002220277.1]

Isoquinoline alkaloid biosynthesis
1. (R)-reticuline:NADP+ oxidoreductase
   1,2-Dehydroreticulinium + Nicotinamide adenine dinucleotide phosphate - reduced ⇌ Nicotinamide adenine dinucleotide phosphate + (R)-Reticuline  (cytosol)
   Genes: BZ17_RS11880
2. S-Adenosyl-L-methionine:unsaturated-phospholipid methyltransferase
   S-Adenosyl-L-methionine + Phospholipid olefinic fatty acid ⇌ S-Adenosyl-L-homocysteine + proton + Phospholipid methylene fatty acid  (cytosol)
   Genes: BZ17_RS12400

Carbon fixation in photosynthetic organisms
1. Sedoheptulose 1,7-bisphosphate 1-phosphohydrolase
   Water + Sedoheptulose 1,7-bisphosphate → hydrogenphosphate + Sedoheptulose 7-phosphate  (cytosol)
   Genes: BZ17_RS05325

Selenoamino acid metabolism
1. Selenophosphate Synthase, EC 2.7.9.3
   ATP + Water + Selenide → AMP + hydrogenphosphate + Selenophosphate  (cytosol)
   Genes: BZ17_RS02460 or WP_002218928.1

Bile acid synthesis
1. Alcohol Dehydrogenase Bile Acid Biosynthesis
   Nicotinamide adenine dinucleotide + 5beta-cholestane-3alpha,7alpha,26-triol ⇌ proton + Nicotinamide adenine dinucleotide - reduced + 3alpha,7alpha-dihydroxy-5beta-cholestan-26-al  (cytosol)
   Genes: EL213_RS07395 [WP_024063275.1] or EL213_RS01195 [WP_011193221.1] or BZ17_RS02385